# Biosynthesis of cofactors - Enterobacteriaceae bacterium bta3-1 (part 2 of 2)
KEGG pathway ebb01240
Organism: Enterobacteriaceae bacterium bta3-1 (Prokaryotes > Bacteria > Enterobacteria > unclassified Enterobacteriaceae)
The steps and any description are KEGG's general ones. This genome's genes are matched to them by orthology.
Only part of this genome's gene assignments is listed here.

[NAD biosynthesis, aspartate => quinolinate => NAD (module M00115, complete in this genome)]
Step 4: Nicotinate D-ribonucleotide => Deamino-NAD+. ATP + Nicotinate D-ribonucleotide <=> Diphosphate + Deamino-NAD+ (R03005, EC 2.7.7.18). Catalysed by nicotinate-nucleotide adenylyltransferase: F652_327.
Step 5: Deamino-NAD+ => NAD+. ATP + Deamino-NAD+ + L-Glutamine + H2O <=> AMP + Diphosphate + NAD+ + L-Glutamate (R00257, EC 6.3.5.1). Catalysed by NAD+ synthase (glutamine-hydrolysing): F652_2435.

[Pantothenate biosynthesis, valine/L-aspartate => pantothenate (module M00119, complete in this genome)]
Step 1: L-Valine <=> 3-Methyl-2-oxobutanoic acid. L-Valine + 2-Oxoglutarate <=> 3-Methyl-2-oxobutanoic acid + L-Glutamate (R01214, EC 2.6.1.42). Catalysed by branched-chain amino acid aminotransferase: F652_3538.
Step 2: 3-Methyl-2-oxobutanoic acid => 2-Dehydropantoate. 5,10-Methylenetetrahydrofolate + 3-Methyl-2-oxobutanoic acid + H2O <=> Tetrahydrofolate + 2-Dehydropantoate (R01226, EC 2.1.2.11). Catalysed by 3-methyl-2-oxobutanoate hydroxymethyltransferase: F652_2534.
Step 3: 2-Dehydropantoate => (R)-Pantoate. (R)-Pantoate + NADP+ <=> 2-Dehydropantoate + NADPH + H+ (R02472, EC 1.1.1.169). Catalysed by 2-dehydropantoate 2-reductase: F652_2275.
Step 4: New starting compound: L-Aspartate => beta-Alanine. L-Aspartate <=> beta-Alanine + CO2 (R00489, EC 4.1.1.11). Catalysed by aspartate 1-decarboxylase: F652_2536.
Step 5: (R)-Pantoate + beta-Alanine => Pantothenate. ATP + (R)-Pantoate + beta-Alanine <=> AMP + Diphosphate + Pantothenate (R02473, EC 6.3.2.1). Catalysed by pantoate--beta-alanine ligase: F652_2535.

[Coenzyme A biosynthesis, pantothenate => CoA (module M00120, complete in this genome)]
Step 1: Pantothenate => D-4'-Phosphopantothenate. ATP + Pantothenate <=> ADP + D-4'-Phosphopantothenate (R03018, EC 2.7.1.33). Catalysed by type I pantothenate kinase: F652_3638.
Step 2: D-4'-Phosphopantothenate => (R)-4'-Phosphopantothenoyl-L-cysteine. CTP + D-4'-Phosphopantothenate + L-Cysteine <=> CMP + Diphosphate + (R)-4'-Phosphopantothenoyl-L-cysteine (R04231, EC 6.3.2.5). Catalysed by phosphopantothenoylcysteine decarboxylase / phosphopantothenate---cysteine ligase: F652_3461.
Step 3: (R)-4'-Phosphopantothenoyl-L-cysteine => Pantetheine 4'-phosphate. (R)-4'-Phosphopantothenoyl-L-cysteine <=> Pantetheine 4'-phosphate + CO2 (R03269, EC 4.1.1.36). Catalysed by phosphopantothenoylcysteine decarboxylase / phosphopantothenate---cysteine ligase: F652_3461.
Step 4: Pantetheine 4'-phosphate => Dephospho-CoA. ATP + Pantetheine 4'-phosphate <=> Diphosphate + Dephospho-CoA (R03035, EC 2.7.7.3). Catalysed by pantetheine-phosphate adenylyltransferase: F652_3466.
Step 5: Dephospho-CoA => CoA. ATP + Dephospho-CoA <=> ADP + CoA (R00130, EC 2.7.1.24). Catalysed by dephospho-CoA kinase: F652_2563.

[Biotin biosynthesis, pimeloyl-ACP/CoA => biotin (module M00123, complete in this genome)]
Step 1: Pimeloyl-[acyl-carrier protein] => 8-Amino-7-oxononanoate. Pimeloyl-[acyl-carrier protein] + L-Alanine <=> 8-Amino-7-oxononanoate + Acyl-carrier protein + CO2 (R10124, EC 2.3.1.47). Catalysed by 8-amino-7-oxononanoate synthase: F652_432.
Step 2: New starting compound: Pimeloyl-CoA => 8-Amino-7-oxononanoate. Pimeloyl-CoA + L-Alanine <=> 8-Amino-7-oxononanoate + CoA + CO2 (R03210, EC 2.3.1.47). Catalysed by 8-amino-7-oxononanoate synthase: F652_432.
Step 3: 8-Amino-7-oxononanoate => 7,8-Diaminononanoate. S-Adenosyl-L-methionine + 8-Amino-7-oxononanoate <=> S-Adenosyl-4-methylthio-2-oxobutanoate + 7,8-Diaminononanoate (R03231, EC 2.6.1.62). Catalysed by adenosylmethionine---8-amino-7-oxononanoate aminotransferase: F652_430.
Step 4: 7,8-Diaminononanoate => Dethiobiotin. ATP + 7,8-Diaminononanoate + CO2 <=> ADP + Orthophosphate + Dethiobiotin (R03182, EC 6.3.3.3). Catalysed by dethiobiotin synthetase: F652_1269.
Step 5: Dethiobiotin => Biotin. Dethiobiotin + Sulfur donor + 2 S-Adenosyl-L-methionine + 2 e- + 2 H+ <=> Biotin + 2 L-Methionine + 2 5'-Deoxyadenosine (R01078, EC 2.8.1.6). Catalysed by biotin synthase: F652_431.

[Pyridoxal phosphate biosynthesis, erythrose-4P => pyridoxal-P (module M00124, complete in this genome)]
Step 1: D-Erythrose 4-phosphate <=> 4-Phospho-D-erythronate. D-Erythrose 4-phosphate + NAD+ + H2O <=> 4-Phospho-D-erythronate + NADH + H+ (R01825, EC 1.2.1.72). Catalysed by D-erythrose 4-phosphate dehydrogenase: F652_4127.
Step 2: 4-Phospho-D-erythronate <=> 2-Oxo-3-hydroxy-4-phosphobutanoate. 4-Phospho-D-erythronate + NAD+ <=> 2-Oxo-3-hydroxy-4-phosphobutanoate + NADH + H+ (R04210, EC 1.1.1.290). Catalysed by erythronate-4-phosphate dehydrogenase: F652_1958.
Step 3: 2-Oxo-3-hydroxy-4-phosphobutanoate <=> O-Phospho-4-hydroxy-L-threonine. O-Phospho-4-hydroxy-L-threonine + 2-Oxoglutarate <=> 2-Oxo-3-hydroxy-4-phosphobutanoate + L-Glutamate (R05085, EC 2.6.1.52). Catalysed by phosphoserine aminotransferase: F652_695.
Step 4: O-Phospho-4-hydroxy-L-threonine => 2-Amino-3-oxo-4-phosphonooxybutyrate. Reaction R05681.
Step 5: 2-Amino-3-oxo-4-phosphonooxybutyrate => 3-Amino-2-oxopropyl phosphate. Reaction R07406.
Step 6: 3-Amino-2-oxopropyl phosphate => Pyridoxine phosphate. 3-Amino-2-oxopropyl phosphate + 1-Deoxy-D-xylulose 5-phosphate <=> Pyridoxine phosphate + Orthophosphate + 2 H2O (R05838, EC 2.6.99.2). Catalysed by pyridoxine 5-phosphate synthase: F652_209.
Step 7: Pyridoxine phosphate => Pyridoxal phosphate. Pyridoxine phosphate + Oxygen <=> Hydrogen peroxide + Pyridoxal phosphate (R00278, EC 1.4.3.5). Catalysed by pyridoxamine 5'-phosphate oxidase: F652_1342.

[Molybdenum cofactor biosynthesis, GTP => molybdenum cofactor (module M00880, complete in this genome)]
Step 1: GTP => (8S)-3',8-Cyclo-7,8-dihydroguanosine 5'-triphosphate. GTP + S-Adenosyl-L-methionine + Reduced acceptor <=> (8S)-3',8-Cyclo-7,8-dihydroguanosine 5'-triphosphate + 5'-Deoxyadenosine + L-Methionine + Acceptor (R09394, EC 4.1.99.22). Catalysed by GTP 3',8-cyclase: moaA (F652_1852).
Step 2: (8S)-3',8-Cyclo-7,8-dihydroguanosine 5'-triphosphate => Precursor Z. (8S)-3',8-Cyclo-7,8-dihydroguanosine 5'-triphosphate + H2O <=> Precursor Z + Diphosphate (R11372, EC 4.6.1.17). Catalysed by cyclic pyranopterin monophosphate synthase: moaC (F652_1851).
Step 3: Precursor Z => Molybdopterin. Precursor Z + 2 Thiocarboxy-[sulfur-carrier protein] <=> Molybdopterin + 2 Sulfur-carrier protein (R09395, EC 2.8.1.12). Catalysed by molybdopterin synthase catalytic subunit: moaE (F652_1849).
Step 4: Molybdopterin => Adenylated molybdopterin. ATP + Molybdopterin <=> Diphosphate + Adenylated molybdopterin (R09726, EC 2.7.7.75). Catalysed by molybdopterin adenylyltransferase: F652_2675.
Step 5: Adenylated molybdopterin => Molybdoenzyme molybdenum cofactor. Adenylated molybdopterin + Molybdate <=> Molybdoenzyme molybdenum cofactor + AMP + H2O (R09735, EC 2.10.1.1). Catalysed by molybdopterin molybdotransferase: moeA (F652_524).

[Adenine ribonucleotide biosynthesis, IMP => ADP,ATP (module M00049, complete in this genome)]
Step 1: IMP => N6-(1,2-Dicarboxyethyl)-AMP. GTP + IMP + L-Aspartate <=> GDP + Orthophosphate + N6-(1,2-Dicarboxyethyl)-AMP (R01135, EC 6.3.4.4). Catalysed by adenylosuccinate synthase: F652_3871.
Step 2: N6-(1,2-Dicarboxyethyl)-AMP => AMP. N6-(1,2-Dicarboxyethyl)-AMP <=> Fumarate + AMP (R01083, EC 4.3.2.2). Catalysed by adenylosuccinate lyase: F652_1089.
Step 3: AMP => ADP. ATP + AMP <=> 2 ADP (R00127, EC 2.7.4.3). Catalysed by adenylate kinase: F652_2216.
Step 4: ADP => ATP. ATP + NDP <=> ADP + Nucleoside triphosphate (R00331, EC 2.7.4.6). Catalysed by nucleoside-diphosphate kinase: F652_70.

[C1-unit interconversion, prokaryotes (module M00140, complete in this genome)]
Step 1: Tetrahydrofolate => 5,10-Methylenetetrahydrofolate. 5,10-Methylenetetrahydrofolate + Glycine + H2O <=> Tetrahydrofolate + L-Serine (R00945, EC 2.1.2.1). Catalysed by glycine hydroxymethyltransferase: F652_52.
Step 2: 5,10-Methylenetetrahydrofolate <=> 5,10-Methenyltetrahydrofolate. 5,10-Methylenetetrahydrofolate + NADP+ <=> 5,10-Methenyltetrahydrofolate + NADPH (R01220, EC 1.5.1.5). Catalysed by methylenetetrahydrofolate dehydrogenase (NADP+) / methenyltetrahydrofolate cyclohydrolase: F652_258.
Step 3: 5,10-Methenyltetrahydrofolate <=> 10-Formyltetrahydrofolate. 5,10-Methenyltetrahydrofolate + H2O <=> 10-Formyltetrahydrofolate + H+ (R01655, EC 3.5.4.9). Catalysed by methylenetetrahydrofolate dehydrogenase (NADP+) / methenyltetrahydrofolate cyclohydrolase: F652_258.
Step 4: 10-Formyltetrahydrofolate => Tetrahydrofolate. Tetrahydrofolate + Formate + ATP <=> ADP + Orthophosphate + 10-Formyltetrahydrofolate (R00943, EC 6.3.4.3). Catalysed by formate--tetrahydrofolate ligase: F652_1326.

[Lipoic acid biosynthesis, plants and bacteria, octanoyl-ACP => dihydrolipoyl-E2/H (module M00881, complete in this genome)]
Step 1: Octanoyl-[acp] => [Lipoyl-carrier protein E2]-N6-octanoyl-L-lysine. Octanoyl-[acp] + Lipoyl-carrier protein E2 <=> [Lipoyl-carrier protein E2]-N6-octanoyl-L-lysine + Acyl-carrier protein (R12427, EC 2.3.1.181). Catalysed by lipoyl(octanoyl) transferase: F652_319.
Step 2: [Lipoyl-carrier protein E2]-N6-octanoyl-L-lysine => Enzyme N6-(dihydrolipoyl)lysine. [Lipoyl-carrier protein E2]-N6-octanoyl-L-lysine + [Fe-S] cluster scaffold protein carrying a [4Fe-4S]2+ cluster + 2 S-Adenosyl-L-methionine + 2 Reduced [2Fe-2S] ferredoxin + 8 H+ <=> Enzyme N6-(dihydrolipoyl)lysine + [Fe-S] cluster scaffold protein + 2 Hydrogen sulfide + 4 Fe2+ + 2 L-Methionine + 2 5'-Deoxyadenosine + 2 Oxidized [2Fe-2S] ferredoxin (R12423, EC 2.8.1.8). Catalysed by lipoyl synthase: F652_318.
Step 3: From the substrate of step 1: Octanoyl-[acp] => [Glycine cleavage system H]-N6-octanoyl-L-lysine. Octanoyl-[acp] + Glycine cleavage system H <=> [Glycine cleavage system H]-N6-octanoyl-L-lysine + Acyl-carrier protein (R12428, EC 2.3.1.181). Catalysed by lipoyl(octanoyl) transferase: F652_319.
Step 4: [Glycine cleavage system H]-N6-octanoyl-L-lysine => Dihydrolipoylprotein. [Glycine cleavage system H]-N6-octanoyl-L-lysine + [Fe-S] cluster scaffold protein carrying a [4Fe-4S]2+ cluster + 2 S-Adenosyl-L-methionine + 2 Reduced [2Fe-2S] ferredoxin + 8 H+ <=> Dihydrolipoylprotein + [Fe-S] cluster scaffold protein + 2 Hydrogen sulfide + 4 Fe2+ + 2 L-Methionine + 2 5'-Deoxyadenosine + 2 Oxidized [2Fe-2S] ferredoxin (R12424, EC 2.8.1.8). Catalysed by lipoyl synthase: F652_318.

[Glutathione biosynthesis, glutamate => glutathione (module M00118, complete in this genome)]
Step 1: L-Glutamate => gamma-L-Glutamyl-L-cysteine. ATP + L-Glutamate + L-Cysteine <=> ADP + Orthophosphate + gamma-L-Glutamyl-L-cysteine (R00894, EC 6.3.2.2). Catalysed by glutamate---cysteine ligase: F652_4250.
Step 2: gamma-L-Glutamyl-L-cysteine => Glutathione. ATP + gamma-L-Glutamyl-L-cysteine + Glycine <=> ADP + Orthophosphate + Glutathione (R00497, EC 6.3.2.3). Catalysed by glutathione synthase: F652_3835.

[Cobalamin biosynthesis, anaerobic, uroporphyrinogen III => sirohydrochlorin => cobyrinate a,c-diamide (module M00924, partly present)]
Step 1: Uroporphyrinogen III => Precorrin 2. Reaction R03194 (F652_3082, F652_942, F652_3564), as in step 6 of module M00846.
Step 2: Precorrin 2 => Sirohydrochlorin. Reaction R03947 (F652_3082), as in step 7 of module M00846.
Step 3: Sirohydrochlorin => Cobalt-sirohydrochlorin. Sirohydrochlorin + Cobalt ion <=> Cobalt-sirohydrochlorin + 2 H+ (R05807, EC 4.99.1.3). Catalysed by sirohydrochlorin cobaltochelatase: cbiK (F652_139).
Step 4: Cobalt-sirohydrochlorin => Cobalt-factor III. Cobalt-sirohydrochlorin + S-Adenosyl-L-methionine <=> Cobalt-factor III + S-Adenosyl-L-homocysteine (R05808, EC 2.1.1.151). Catalysed by precorrin-2/cobalt-factor-2 C20-methyltransferase: F652_140.
Step 5: Cobalt-factor III => Cobalt-precorrin 4. S-Adenosyl-L-methionine + Cobalt-factor III + Reduced acceptor <=> S-Adenosyl-L-homocysteine + Cobalt-precorrin 4 + Acceptor (R11580, EC 2.1.1.272). Catalysed by precorrin-3B C17-methyltransferase / cobalt-factor III methyltransferase: F652_137.
Step 6: Cobalt-precorrin 4 => Cobalt-precorrin 5A. Cobalt-precorrin 4 + S-Adenosyl-L-methionine <=> Cobalt-precorrin 5A + S-Adenosyl-L-homocysteine (R05810, EC 2.1.1.271). Catalysed by precorrin-4/cobalt-precorrin-4 C11-methyltransferase: F652_135.
Step 7: Cobalt-precorrin 5A => Cobalt-precorrin 5B. Cobalt-precorrin 5A + H2O <=> Cobalt-precorrin 5B + Acetaldehyde (R07772, EC 3.7.1.12). Catalysed by cobalt-precorrin 5A hydrolase: cbiG (F652_136), cbiG (F652_966).
Step 8: Cobalt-precorrin 5B => Cobalt-precorrin 6. Cobalt-precorrin 5B + S-Adenosyl-L-methionine <=> Cobalt-precorrin 6 + S-Adenosyl-L-homocysteine (R07773, EC 2.1.1.195). Catalysed by cobalt-precorrin-5B (C1)-methyltransferase: F652_132.
Step 9: Cobalt-precorrin 6 => Cobalt-dihydro-precorrin 6. Cobalt-precorrin 6 + NADH + H+ <=> Cobalt-dihydro-precorrin 6 + NAD+ (R05812, EC 1.3.1.106). Catalysed by precorrin-6A/cobalt-precorrin-6A reductase: F652_138.
Step 10: Cobalt-dihydro-precorrin 6 => Cobalt-precorrin 7. Cobalt-dihydro-precorrin 6 + S-Adenosyl-L-methionine <=> Cobalt-precorrin 7 + S-Adenosyl-L-homocysteine + CO2 (R07774, EC 2.1.1.196). Catalysed by cobalt-precorrin-6B (C15)-methyltransferase: F652_134.
Step 11: Cobalt-precorrin 7 => Cobalt-precorrin 8. Cobalt-precorrin 7 + S-Adenosyl-L-methionine <=> Cobalt-precorrin 8 + S-Adenosyl-L-homocysteine (R07775, EC 2.1.1.289). Catalysed by cobalt-precorrin-7 (C5)-methyltransferase: F652_133.
Step 12: Cobalt-precorrin 8 <=> Cobyrinate (R05814, EC 5.4.99.60). Catalysed by precorrin-8X/cobalt-precorrin-8 methylmutase: F652_131.
Step 13: Cobyrinate => Cob(II)yrinate a,c diamide. Cobyrinate + 2 L-Glutamine + 2 ATP + 2 H2O <=> Cob(II)yrinate a,c diamide + 2 L-Glutamate + 2 ADP + 2 Orthophosphate (R05815, EC 6.3.5.11). Catalysed by cobyrinic acid a,c-diamide synthase: F652_129.

[Menaquinone biosynthesis, chorismate (+ polyprenyl-PP) => menaquinol (module M00116, partly present)]
Step 1: Chorismate <=> Isochorismate (R01717, EC 5.4.4.2). Catalysed by menaquinone-specific isochorismate synthase: F652_1875.
Step 2: Isochorismate => 2-Succinyl-5-enolpyruvyl-6-hydroxy-3-cyclohexene-1-carboxylate. Isochorismate + 2-Oxoglutarate <=> 2-Succinyl-5-enolpyruvyl-6-hydroxy-3-cyclohexene-1-carboxylate + CO2 (R08165, EC 2.2.1.9). Catalysed by 2-succinyl-5-enolpyruvyl-6-hydroxy-3-cyclohexene-1-carboxylate synthase: F652_1868.
Step 3: 2-Succinyl-5-enolpyruvyl-6-hydroxy-3-cyclohexene-1-carboxylate => (1R,6R)-6-Hydroxy-2-succinylcyclohexa-2,4-diene-1-carboxylate. 2-Succinyl-5-enolpyruvyl-6-hydroxy-3-cyclohexene-1-carboxylate <=> (1R,6R)-6-Hydroxy-2-succinylcyclohexa-2,4-diene-1-carboxylate + Pyruvate (R08166, EC 4.2.99.20). Catalysed by 2-succinyl-6-hydroxy-2,4-cyclohexadiene-1-carboxylate synthase: F652_1867.
Step 4: (1R,6R)-6-Hydroxy-2-succinylcyclohexa-2,4-diene-1-carboxylate => 2-Succinylbenzoate. 2-Succinylbenzoate + H2O <=> (1R,6R)-6-Hydroxy-2-succinylcyclohexa-2,4-diene-1-carboxylate (R04031, EC 4.2.1.113). Catalysed by o-succinylbenzoate synthase: F652_1866.
Step 5: 2-Succinylbenzoate => 2-Succinylbenzoyl-CoA. ATP + 2-Succinylbenzoate + CoA <=> AMP + Diphosphate + 2-Succinylbenzoyl-CoA (R04030, EC 6.2.1.26). Catalysed by o-succinylbenzoate---CoA ligase: F652_1865.
Step 6: 2-Succinylbenzoyl-CoA => 1,4-Dihydroxy-2-naphthoyl-CoA. Reaction R07263.
Step 7: 1,4-Dihydroxy-2-naphthoyl-CoA => 1,4-Dihydroxy-2-naphthoate. 1,4-Dihydroxy-2-naphthoyl-CoA + H2O <=> 1,4-Dihydroxy-2-naphthoate + CoA (R07262, EC 3.1.2.28). Catalysed by 1,4-dihydroxy-2-naphthoyl-CoA hydrolase: F652_1225.
Step 8: 1,4-Dihydroxy-2-naphthoate + all-trans-Polyprenyl diphosphate => Demethylmenaquinol. all-trans-Polyprenyl diphosphate + 1,4-Dihydroxy-2-naphthoate <=> Demethylmenaquinol + Diphosphate + CO2 (R10757, EC 2.5.1.74). Catalysed by 1,4-dihydroxy-2-naphthoate polyprenyltransferase: F652_3510.
Step 9: Demethylmenaquinol => Menaquinol. Demethylmenaquinol + S-Adenosyl-L-methionine <=> Menaquinol + S-Adenosyl-L-homocysteine (R09736, EC 2.1.1.163). Catalysed by demethylmenaquinone methyltransferase / 2-methoxy-6-polyprenyl-1,4-benzoquinol methylase: ubiE.

[Cobalamin biosynthesis, aerobic, uroporphyrinogen III => precorrin 2 => cobyrinate a,c-diamide (module M00925, partly present)]
Step 1: Uroporphyrinogen III => Precorrin 2. Reaction R03194 (F652_3082, F652_942, F652_3564), as in step 6 of module M00846.
Step 2: Precorrin 2 => Precorrin 3A. S-Adenosyl-L-methionine + Precorrin 2 <=> S-Adenosyl-L-homocysteine + Precorrin 3A + H+ (R03948, EC 2.1.1.130). Catalysed by precorrin-2/cobalt-factor-2 C20-methyltransferase: F652_140.
Step 3: Precorrin 3A => Precorrin 3B. Reaction R05217.
Step 4: Precorrin 3B => Precorrin 4. S-Adenosyl-L-methionine + Precorrin 3B <=> S-Adenosyl-L-homocysteine + Precorrin 4 (R05180, EC 2.1.1.131). Catalysed by precorrin-3B C17-methyltransferase / cobalt-factor III methyltransferase: F652_137.
Step 5: Precorrin 4 => Precorrin 5. S-Adenosyl-L-methionine + Precorrin 4 <=> S-Adenosyl-L-homocysteine + Precorrin 5 (R05181, EC 2.1.1.133). Catalysed by precorrin-4/cobalt-precorrin-4 C11-methyltransferase: F652_135.
Step 6: Precorrin 5 => Precorrin 6X. Reaction R05219.
Step 7: Precorrin 6X => Precorrin 6Y. Precorrin 6Y + NADP+ <=> Precorrin 6X + NADPH + H+ (R05150, EC 1.3.1.54). Catalysed by precorrin-6A/cobalt-precorrin-6A reductase: F652_138.
Step 8: Precorrin 6Y => Precorrin 8X. Reaction R05149.
Step 9: Precorrin 8X <=> Hydrogenobyrinate (R05177, EC 5.4.99.61). Catalysed by precorrin-8X/cobalt-precorrin-8 methylmutase: F652_131.
Step 10: Hydrogenobyrinate => Hydrogenobyrinate a,c diamide. Hydrogenobyrinate + 2 L-Glutamine + 2 ATP + 2 H2O <=> Hydrogenobyrinate a,c diamide + 2 Orthophosphate + 2 L-Glutamate + 2 ADP (R05224, EC 6.3.5.9). Catalysed by cobyrinic acid a,c-diamide synthase: F652_129.
Step 11: Hydrogenobyrinate a,c diamide => Cob(II)yrinate a,c diamide. Reaction R05227.

[Further reactions]
  Coproporphyrin III => Fe-coproporphyrin III. Fe-coproporphyrin III + 2 H+ <=> Coproporphyrin III + Fe2+ (R11329, EC 4.99.1.9). Catalysed by protoporphyrin/coproporphyrin ferrochelatase: F652_2215.
  D-Fructose 6-phosphate => D-Mannose 6-phosphate. D-Mannose 6-phosphate <=> D-Fructose 6-phosphate (R00772, EC 5.3.1.8). Catalysed by mannose-6-phosphate isomerase: F652_1306.
  UDP-glucose => UDP-glucuronate. UDP-glucose + H2O + 2 NAD+ <=> UDP-glucuronate + 2 NADH + 2 H+ (R00286, EC 1.1.1.22). Catalysed by UDPglucose 6-dehydrogenase: F652_1764.
  Thiamin monophosphate => Thiamine. Thiamin monophosphate + H2O <=> Thiamine + Orthophosphate (R02135, EC 3.1.3.1). Catalysed by alkaline phosphatase: F652_4225.
  8-Amino-7-(carboxyamino)nonanoate => Dethiobiotin. 8-Amino-7-(carboxyamino)nonanoate + ATP <=> Dethiobiotin + ADP + Orthophosphate (R12934, EC 6.3.3.3). Catalysed by dethiobiotin synthetase: F652_1269.
  Chorismate => 4-Amino-4-deoxychorismate. Chorismate + L-Glutamine <=> 4-Amino-4-deoxychorismate + L-Glutamate (R01716, EC 2.6.1.85). Catalysed by para-aminobenzoate synthetase component II: F652_3069; para-aminobenzoate synthetase component I: F652_1415.
  4-Amino-4-deoxychorismate => 4-Aminobenzoate. 4-Amino-4-deoxychorismate <=> 4-Aminobenzoate + Pyruvate (R05553, EC 4.1.3.38). Catalysed by 4-amino-4-deoxychorismate lyase: F652_1635.
  Phylloquinone => Phylloquinol. Phylloquinone + NADH + H+ <=> Phylloquinol + NAD+ (R03816, EC 1.6.5.2). Catalysed by NAD(P)H dehydrogenase (quinone): F652_2835; NAD(P)H dehydrogenase (quinone): wrbA (F652_1847).
  Heme => Heme O. Heme + H2O + trans,trans-Farnesyl diphosphate <=> Heme O + Diphosphate (R07411, EC 2.5.1.141). Catalysed by heme o synthase: F652_2272.
  GTP => 7,8-Dihydroneopterin 3'-triphosphate. GTP + H2O <=> 7,8-Dihydroneopterin 3'-triphosphate + Formate (R00424, EC 3.5.4.16). Catalysed by GTP cyclohydrolase IA: F652_533.
  7,8-Dihydroneopterin 3'-triphosphate => 6-Pyruvoyltetrahydropterin. 7,8-Dihydroneopterin 3'-triphosphate <=> 6-Pyruvoyltetrahydropterin + Triphosphate (R04286, EC 4.2.3.12). Catalysed by 6-pyruvoyltetrahydropterin/6-carboxytetrahydropterin synthase: F652_2191.
  4-Methyl-5-(2-phosphooxyethyl)thiazole + 4-Amino-5-hydroxymethyl-2-methylpyrimidine diphosphate => Thiamin monophosphate. 4-Amino-5-hydroxymethyl-2-methylpyrimidine diphosphate + 4-Methyl-5-(2-phosphooxyethyl)thiazole <=> Diphosphate + Thiamin monophosphate (R03223, EC 2.5.1.3). Catalysed by thiamine-phosphate pyrophosphorylase: F652_3653.
  Menaquinone => Menaquinol. Menaquinone + H+ + NADH <=> Menaquinol + NAD+ (R02964, EC 1.6.5.2). Catalysed by NAD(P)H dehydrogenase (quinone): F652_2835; NAD(P)H dehydrogenase (quinone): wrbA.
  NAD+ => NADP+. ATP + NAD+ <=> ADP + NADP+ (R00104, EC 2.7.1.23). Catalysed by NAD+ kinase: F652_190.
  6-Hydroxymethyl-7,8-dihydropterin diphosphate => N-[(7,8-Dihydropterin-6-yl)methyl]-4-(beta-D-ribofuranosyl)aniline 5'-phosphate. 6-Hydroxymethyl-7,8-dihydropterin diphosphate + 4-(beta-D-Ribofuranosyl)aniline 5'-phosphate <=> N-[(7,8-Dihydropterin-6-yl)methyl]-4-(beta-D-ribofuranosyl)aniline 5'-phosphate + Diphosphate (R10339, EC 2.5.1.105). Catalysed by 7,8-dihydropterin-6-yl-methyl-4-(beta-D-ribofuranosyl)aminobenzene 5'-phosphate synthase: F652_615.
  Dihydrofolate <=> Folate. Dihydrofolate + NAD+ <=> Folate + NADH + H+ (R02235, EC 1.5.1.3). Catalysed by dihydrofolate reductase: F652_2640.
  Folate => Tetrahydrofolate. Tetrahydrofolate + 2 NAD+ <=> Folate + 2 NADH + 2 H+ (R00937, EC 1.5.1.3). Catalysed by dihydrofolate reductase: F652_2640.
  Tetrahydrofolate <=> THF-L-glutamate. ATP + Tetrahydrofolate + L-Glutamate <=> ADP + Orthophosphate + THF-L-glutamate (R00942, EC 6.3.2.17). Catalysed by dihydrofolate synthase / folylpolyglutamate synthase: F652_1953.
  Folate => Tetrahydrofolate. Tetrahydrofolate + 2 NADP+ <=> Folate + 2 NADPH + 2 H+ (R00940, EC 1.5.1.3). Catalysed by dihydrofolate reductase: F652_2640.
  Dihydrofolate <=> Folate. Dihydrofolate + NADP+ <=> Folate + NADPH + H+ (R02236, EC 1.5.1.3). Catalysed by dihydrofolate reductase: F652_2640.
  4-Amino-5-hydroxymethyl-2-methylpyrimidine => 4-Amino-2-methyl-5-(phosphooxymethyl)pyrimidine. ATP + 4-Amino-5-hydroxymethyl-2-methylpyrimidine <=> ADP + 4-Amino-2-methyl-5-(phosphooxymethyl)pyrimidine (R03471, EC 2.7.1.49). Catalysed by hydroxymethylpyrimidine/phosphomethylpyrimidine kinase: thiD.
  5-(2-Hydroxyethyl)-4-methylthiazole => 4-Methyl-5-(2-phosphooxyethyl)thiazole. ATP + 5-(2-Hydroxyethyl)-4-methylthiazole <=> ADP + 4-Methyl-5-(2-phosphooxyethyl)thiazole (R04448, EC 2.7.1.50). Catalysed by hydroxyethylthiazole kinase: F652_2177.
  Enzyme N6-(dihydrolipoyl)lysine <=> Enzyme N6-(lipoyl)lysine. Enzyme N6-(dihydrolipoyl)lysine + NAD+ <=> Enzyme N6-(lipoyl)lysine + NADH + H+ (R07618, EC 1.8.1.4). Catalysed by dihydrolipoyl dehydrogenase: F652_2548, F652_3524.
  Pyridoxal <=> Pyridoxal phosphate. ATP + Pyridoxal <=> ADP + Pyridoxal phosphate (R00174, EC 2.7.1.35). Catalysed by pyridoxine kinase: F652_1340.
  L-Methionine => S-Adenosyl-L-methionine. Orthophosphate + Diphosphate + S-Adenosyl-L-methionine <=> ATP + L-Methionine + H2O (R00177, EC 2.5.1.6). Catalysed by S-adenosylmethionine synthetase: F652_4102.
  Nicotinamide => Nicotinate. Nicotinamide + H2O <=> Nicotinate + Ammonia (R01268, EC 3.5.1.19). Catalysed by nicotinamidase/pyrazinamidase: F652_1573.
  Nicotinate => Nicotinate D-ribonucleotide. Nicotinate D-ribonucleotide + Diphosphate + ADP + Orthophosphate <=> Nicotinate + 5-Phospho-alpha-D-ribose 1-diphosphate + ATP + H2O + H+ (R01724, EC 6.3.4.21). Catalysed by nicotinate phosphoribosyltransferase: F652_726.
  Cob(I)alamin => Cobamide coenzyme. ATP + Cob(I)alamin <=> Triphosphate + Cobamide coenzyme (R01492, EC 2.5.1.17). Catalysed by cob(I)alamin adenosyltransferase: F652_1445.
  Pyridoxine <=> Pyridoxine phosphate. ATP + Pyridoxine <=> ADP + Pyridoxine phosphate (R01909, EC 2.7.1.35). Catalysed by pyridoxine kinase: F652_1340.
  L-Cysteine => [Enzyme]-S-sulfanylcysteine. [Enzyme]-cysteine + L-Cysteine <=> [Enzyme]-S-sulfanylcysteine + L-Alanine (R07460, EC 2.8.1.7). Catalysed by cysteine desulfurase: iscS (F652_59).
  7,8-Dihydrobiopterin => Tetrahydrobiopterin. Tetrahydrobiopterin + NADP+ <=> 7,8-Dihydrobiopterin + NADPH + H+ (R11765, EC 1.5.1.3). Catalysed by dihydrofolate reductase: F652_2640.
  THF-polyglutamate <=> THF-polyglutamate. ATP + THF-polyglutamate(n) + L-Glutamate <=> ADP + Orthophosphate + THF-polyglutamate(n+1) (R04241, EC 6.3.2.17). Catalysed by dihydrofolate synthase / folylpolyglutamate synthase: F652_1953.

[Other genes on the map]
  F652_3939: 2-(all-trans-polyprenyl)phenol 6-hydroxylase (prephenate) accessory factor UbiT [K24843]

[Modules complete in this genome]
  Riboflavin biosynthesis, plants and bacteria, GTP => riboflavin/FMN/FAD (M00125)
  Tetrahydrofolate biosynthesis, GTP => THF (M00126)
  Thiamine biosynthesis, prokaryotes, AIR (+ DXP/tyrosine) => TMP/TPP (M00127)
  Adenine ribonucleotide biosynthesis, IMP => ADP,ATP (M00049)
  De novo pyrimidine biosynthesis, glutamine (+ PRPP) => UMP (M00051)
  Pyrimidine ribonucleotide biosynthesis, UMP => UDP/UTP,CDP/CTP (M00052)
  C1-unit interconversion, prokaryotes (M00140)
  NAD biosynthesis, aspartate => quinolinate => NAD (M00115)
  Ubiquinone biosynthesis, prokaryotes, chorismate (+ polyprenyl-PP) => ubiquinol (M00117)
  Glutathione biosynthesis, glutamate => glutathione (M00118)
  Pantothenate biosynthesis, valine/L-aspartate => pantothenate (M00119)
  Coenzyme A biosynthesis, pantothenate => CoA (M00120)
  Heme biosynthesis, plants and bacteria, glutamate => heme (M00121)
  Cobalamin biosynthesis, cobyrinate a,c-diamide => cobalamin (M00122)
  Biotin biosynthesis, pimeloyl-ACP/CoA => biotin (M00123)
  Pyridoxal phosphate biosynthesis, erythrose-4P => pyridoxal-P (M00124)
  Pimeloyl-ACP biosynthesis, BioC-BioH pathway, malonyl-ACP => pimeloyl-ACP (M00572)
  Siroheme biosynthesis, glutamyl-tRNA => siroheme (M00846)
  Lipoic acid biosynthesis, plants and bacteria, octanoyl-ACP => dihydrolipoyl-E2/H (M00881)
  Molybdenum cofactor biosynthesis, GTP => molybdenum cofactor (M00880)
  Ubiquinone biosynthesis, O2-independent, prokaryotes, chorismate (+ polyprenyl-PP) => ubiquinol (M00989)
